One subsystem of SRR22360816_bin.25 (ParkinsonLab/Chicken_microbiome), a genome-scale metabolic model of an organism or community that the file does not name: 9 reactions and 2 genes.

- Glucose-1-phosphate <=> D-glucose-6-phosphate in the cytosol. alpha-D-Glucose 1-phosphate 1,6-phosphomutase (EC 5.4.2.2, 2.7.5.1), encoded by k141_89269_5442_3916.
- D-glucose-6-phosphate <=> D-fructose-6-phosphate in the cytosol. D-glucose-6-phosphate aldose-ketose-isomerase (EC 5.3.1.9), encoded by k141_133653_353_1594.
- beta-D-Glucose 6-phosphate <=> D-fructose-6-phosphate in the cytosol. beta-D-Glucose 6-phosphate ketol-isomerase (EC 5.3.1.9), encoded by k141_133653_353_1594.
- D-glucose-6-phosphate <=> beta-D-Glucose 6-phosphate in the cytosol. alpha-D-Glucose 6-phosphate ketol-isomerase (EC 5.3.1.9), encoded by k141_133653_353_1594.
- Glucose-1-phosphate <=> beta-D-Glucose 6-phosphate in the cytosol. alpha-D-glucose 1,6-phosphomutase (EC 5.4.2.2, 2.7.5.1), encoded by k141_89269_5442_3916.
- Ribose 1-phosphate <=> ribose-5-phosphate in the cytosol. D-Ribose 1,5-phosphomutase (EC 5.4.2.2, 2.7.5.1), encoded by k141_89269_5442_3916.
- alpha-D-Hexose 1-phosphate <=> alpha-D-Hexose 6-phosphate in the cytosol. alpha-D-Hexose 1-phosphate 1,6-phosphomutase (EC 5.4.2.2, 2.7.5.1), encoded by k141_89269_5442_3916.
- Ribose 1-phosphate <=> alpha-D-Ribose 5-phosphate in the cytosol. D-Ribose 1,5-phosphomutase (EC 5.4.2.2, 2.7.5.1), encoded by k141_89269_5442_3916.
- 6-O-phosphonato-alpha-D-glucopyranose <=> 6-O-phosphonato-beta-D-fructofuranose in the cytosol. alpha-D-Glucose 6-phosphate ketol-isomerase (EC 5.3.1.9), encoded by k141_133653_353_1594.

Subsystem: sucrose degradation IV (sucrose phosphorylase)